One subsystem of AGORA2 Escherichia coli MP021017 5, a genome-scale metabolic model of Escherichia coli MP021017 5, version 2.01: 16 reactions and 20 genes.

reaction | equation | compartment | EC | gene rule | PMID
3,4-Dihydroxy-2-butanone-4-phosphate synthase | D-ribulose 5-phosphate(2-) -> 3,4-dihydroxy-2-butanone 4-phosphate + Formate + proton | cytosol | 4.1.99.12 | 1116061.3.3440_6.peg | -
riboflavin synthase | 4-(1-D-Ribitylamino)-5-aminouracil + 3,4-dihydroxy-2-butanone 4-phosphate -> 6,7-Dimethyl-8-(1-D-ribityl)lumazine + 2 Water + hydrogenphosphate | cytosol | 2.5.1.9 | 1116061.3.352_8.peg | -
riboflavin synthase | 2 6,7-Dimethyl-8-(1-D-ribityl)lumazine -> 4-(1-D-Ribitylamino)-5-aminouracil + Riboflavin | cytosol | 2.5.1.9 | 1116061.3.1852_10.peg | -
CTP:riboflavin 5-phosphotransferase | CTP + Riboflavin <-> CDP + FMN + proton | cytosol | - | WP_001300387.1 | -
Acid Phosphatase (FMN) | FMN + Water -> hydrogenphosphate + Riboflavin | cytosol | 3.1.3.2 | WP_000985541.1 | -
Riboflavin Kinase | ATP + Riboflavin -> ADP + FMN + proton | cytosol | 2.7.1.26 | 1116061.3.58_19_17.peg | -
FMN Adenylyltransferase | ATP + FMN + proton -> Flavin adenine dinucleotide oxidized + Diphosphate | cytosol | 2.7.7.2 | 1116061.3.58_19_17.peg | -
FMN reductase | FMN + proton + Nicotinamide adenine dinucleotide - reduced -> Reduced FMN + Nicotinamide adenine dinucleotide | cytosol | 1.5.1.29 | ECMP0210175_RS04985 or WP_001028095.1 | -
diaminohydroxyphosphoribosylaminopryrimidine deaminase (25drapp) | 2,5-Diamino-6-(ribosylamino)-4-(3H)-pyrimidinone 5-phosphate + Water + proton -> 5-Amino-6-(5-phosphoribosylamino)uracil + Ammonium | cytosol | 3.5.4.26 | 1116061.3.351_2_5.peg | -
5-amino-6-(5-phosphoribosylamino)uracil reductase | 5-Amino-6-(5-phosphoribosylamino)uracil + proton + Nicotinamide adenine dinucleotide phosphate - reduced -> 5-Amino-6-(5-phosphoribitylamino)uracil + Nicotinamide adenine dinucleotide phosphate | cytosol | 1.1.1.193 | 1116061.3.351_2_5.peg | -
pyrimidine phosphatase | 5-Amino-6-(5-phosphoribitylamino)uracil + Water -> 4-(1-D-Ribitylamino)-5-aminouracil + hydrogenphosphate | cytosol | 3.1.3.- | WP_001301338.1 | -
Ferroxidase | 4 Fe2+ + 4 proton + O2 -> 4 Fe3+ + 2 Water | cytosol | 1.16.3.1 | ECMP0210175_RS04335 | -
GTP cyclohydrolase II | GTP + 3 Water -> 2,5-Diamino-6-hydroxy-4-(5-phosphoribosylamino)-pyrimidine + Formate + 2 proton + Diphosphate | cytosol | 3.5.4.25 | 1116061.3.1432.peg | -
diaminohydroxyphosphoribosylaminopyrimidine deaminase | 2,5-Diamino-6-hydroxy-4-(5-phosphoribosylamino)-pyrimidine + Water + proton -> 5-Amino-6-(5-phosphoribosylamino)uracil + Ammonium | cytosol | 3.5.4.26 | (ECMP0210175_RS01735 and ECMP0210175_RS01735) or (ECMP0210175_RS16115 or WP_001295158.1) | -
GTP diphosphokinase | ATP + GTP -> AMP + Guanosine 3-diphosphate 5-triphosphate + proton | cytosol | 2.7.6.5 | ECMP0210175_RS15545 or ECMP0210175_RS20510 or WP_000226815.1 | -
5-Nucleotidase (dTMP) | Water + NMN -> hydrogenphosphate + N-Ribosylnicotinamide | cytosol | 3.1.3.35, 3.1.3.5, 3.1.3.89 | ECMP0210175_RS02070 or ECMP0210175_RS22750 | -

Subsystem: Vitamin B2 metabolism